map01100 in Lactiplantibacillus plantarum WCFS1 (part 2 of 4)
Subsystem of AU3 (SystemsBioinformatics/pub-data), a genome-scale metabolic model of Lactiplantibacillus plantarum WCFS1. It holds 700 reactions and 526 genes.

reaction | equation | compartment | EC | gene rule | PMID
3-oxoacyl-[acyl-carrier-protein] reductase (n-C4:0) | H+ + Acetoacetyl-ACP + NADPH ⇌ (3R)-3-Hydroxyacyl-[acyl-carrier protein] + NADP+ | cytosol | 1.1.1.100 | (lp_0364) or (lp_1668) or (lp_2568) or (lp_2089) or (lp_1674) or (lp_3033) | -
Phosphotransacetylase | Acetyl-CoA + Phosphate ⇌ CoA + Acetyl phosphate | cytosol | 2.3.1.8 | lp_0807 | -
Acetate kinase | ATP C10H12N5O13P3 + Acetate ⇌ Acetyl phosphate + ADP C10H12N5O10P2 | cytosol | 2.7.2.1, 2.7.2.15 | (lp_0210) or (lp_2242) or (lp_0310) | -
Homoserine O trans acetylase | Acetyl-CoA + L-Homoserine ⇌ CoA + O Acetyl L homoserine C6H11NO4 | cytosol | 2.3.1.31 | (lp_2536) or (lp_2537) | -
Metb1 (rev) | O Acetyl L homoserine C6H11NO4 + L-Cysteine ⇌ L-Cystathionine + Acetate + H+ | cytosol | 2.5.1.48 | (lp_0255) or (lp_2634) | -
Acetyl-CoA synthetase | ATP C10H12N5O13P3 + Acetate + CoA → AMP C10H12N5O7P + Diphosphate + Acetyl-CoA | cytosol | 6.2.1.1 | (lp_0578) or (lp_0581) or (lp_2019) | -
Acetaldehyde dehydrogenase (acetylating) | NAD+ + CoA + Acetaldehyde ⇌ Acetyl-CoA + H+ + NADH | cytosol | 1.2.1.10 | (lp_3662) or (lp_0329) or (lp_0329 and lp_3051) or (lp_3051 and lp_3662) | -
Hydroxymethylglutaryl CoA synthase | CoA + H+ + Hydroxymethylglutaryl CoA C27H39N7O20P3S ⇌ Acetyl-CoA + H2O + Acetoacetyl-CoA | cytosol | 2.3.3.10 | lp_2067 | -
Acetoacetyl CoA reductase | Acetoacetyl-CoA + NADPH + H+ → NADP+ + (R)-3-Hydroxybutyryl-CoA | cytosol | 1.1.1.36 | (lp_0364) or (lp_1668) or (lp_2568) or (lp_2089) | -
Spermidine acetyltransferase | Spermidine + Acetyl-CoA → CoA + H+ + N1-Acetylspermidine | cytosol | 2.3.1.57 | (lp_1003) or (lp_2909) or (lp_3252) | -
Spermidine acetyltransferase (N8) | Spermidine + Acetyl-CoA → N8-Acetylspermidine + CoA + H+ | cytosol | 2.3.1.57, 2.6.1.29 | (lp_1003) or (lp_2909) or (lp_3252) | -
Glucosamine-1-phosphate N-acetyltransferase | Acetyl-CoA + D-Glucosamine 1-phosphate → H+ + CoA + N-Acetyl-D-glucosamine 1-phosphate | cytosol | 2.3.1.157, 2.3.1.4 | lp_0467 | -
Phosphoacetylglucosamine mutase | N-Acetyl-D-glucosamine 6-phosphate ⇌ N-Acetyl-D-glucosamine 1-phosphate | cytosol | 5.4.2.3 | lp_0820 | -
UDP-N-acetylglucosamine diphosphorylase | H+ + UTP C9H11N2O15P3 + N-Acetyl-D-glucosamine 1-phosphate → UDP-N-acetyl-D-glucosamine + Diphosphate | cytosol | 2.7.7.23 | lp_0467 | -
UDP-N-acetylglucosamine 2-epimerase | UDP-N-acetyl-D-glucosamine ⇌ UDP-N-acetyl-D-mannosamine | cytosol | 5.1.3.14 | lp_1173 | -
UDP-N-acetylglucosamine 1-carboxyvinyltransferase | UDP-N-acetyl-D-glucosamine + Phosphoenolpyruvate → UDP-N-acetyl-3-O-(1-carboxyvinyl)-D-glucosamine + Phosphate | cytosol | 2.5.1.7 | (lp_2361) or (lp_0510) | -
UDP-N-acetylenolpyruvoylglucosamine reductase | NADPH + H+ + UDP-N-acetyl-3-O-(1-carboxyvinyl)-D-glucosamine → NADP+ + UDP-N-acetylmuramate | cytosol | 1.3.1.98 | lp_0814 | -
UDP-N-acetylmuramoyl-L-alanine synthetase | ATP C10H12N5O13P3 + L-Alanine + UDP-N-acetylmuramate → H+ + ADP C10H12N5O10P2 + UDP-N-acetylmuramoyl-L-alanine + Phosphate | cytosol | 6.3.2.8 | lp_1462 | -
UDP-N-acetylmuramoyl-L-alanyl-D-glutamate synthetase | UDP-N-acetylmuramoyl-L-alanine + ATP C10H12N5O13P3 + D-Glutamate → ADP C10H12N5O10P2 + Phosphate + UDP-N-acetylmuramoyl-L-alanyl-D-glutamate + H+ | cytosol | 6.3.2.9 | lp_2197 | -
UDP N acetylglucosamine N acetylmuramyl pentapeptide pyrophosphoryl undecaprenol N acetylglucosamine transferase | UDP-N-acetyl-D-glucosamine + Undecaprenyl-diphospho-N-acetylmuramoyl-L-alanyl-D-glutamyl-L-lysyl-D-alanyl-D-alanine → Undecaprenyl-diphospho-N-acetylmuramoyl-(N-acetylglucosamine)-L-alanyl-D-glutamyl-L-lysyl-D-alanyl-D-alanine + H+ + UDP C9H11N2O12P2 | cytosol | 2.4.1.227 | lp_2196 | -
UDP-N-acetylglucosamine-N-acetylmuramyl-(pentapeptide)pyrophosphoryl-undecaprenol N-acetylglucosamine transferase | Undecaprenyl-diphospho-N-acetylmuramoyl-L-alanyl-D-glutamyl-meso-2,6-diaminopimeloyl-D-alanyl-D-alanine + UDP-N-acetyl-D-glucosamine → UDP C9H11N2O12P2 + Undecaprenyl-diphospho-N-acetylmuramoyl-(N-acetylglucosamine)-L-ala-D-glu-meso-2,6-diaminopimeloyl-D-ala-D-ala + H+ | cytosol | 2.4.1.227 | lp_2196 | -
O acetylhomoserine  thiol  lyase | Hydrogen sulfide + O Acetyl L homoserine C6H11NO4 ⇌ H+ + L-Homocysteine + Acetate | cytosol | 2.5.1.49 | (lp_0255) or (lp_2536) | -
Homocysteine Methyltransferase | L-Homocysteine + S-Methyl-L-methionine → 2 L-Methionine + H+ | cytosol | 2.1.1.10 | lp_1298 | -
Methionine adenosyltransferase | ATP C10H12N5O13P3 + H2O + L-Methionine → S-Adenosyl-L-methionine + Diphosphate + Phosphate | cytosol | 2.5.1.6 | lp_1301 | -
URFGTT | S-Adenosyl-L-methionine + 2-Octaprenyl-6-methoxy-1,4-benzoquinone → S-Adenosyl-L-homocysteine + 2-Octaprenyl-3-methyl-6-methoxy-1,4-benzoquinone + H+ | cytosol | 2.1.1.163, 2.1.1.201 | lp_3431 | -
S-adenosylhomocysteine nucleosidase | H2O + S-Adenosyl-L-homocysteine → Adenine + S-Ribosyl-L-homocysteine | cytosol | 3.2.2.9 | lp_2181 | -
Purine-nucleoside phosphorylase (Adenosine) | Adenosine + Phosphate ⇌ Alpha-D-Ribose 1-phosphate + Adenine | cytosol | 2.4.2.1 | (lp_0125) or (lp_2181) | -
Purine-nucleoside phosphorylase (Deoxyadenosine) | Deoxyadenosine + Phosphate ⇌ Adenine + 2-Deoxy-D-ribose 1-phosphate | cytosol | 2.4.2.1 | lp_0125 | -
Purine-nucleoside phosphorylase (Deoxyguanosine) | Phosphate + Deoxyguanosine ⇌ 2-Deoxy-D-ribose 1-phosphate + Guanine | cytosol | 2.4.2.1, 2.4.2.4 | lp_0125 | -
Purine-nucleoside phosphorylase (Deoxyinosine) | Deoxyinosine + Phosphate ⇌ Hypoxanthine + 2-Deoxy-D-ribose 1-phosphate | cytosol | 2.4.2.1, 2.4.2.4 | lp_0125 | -
Deoxyuridine phosphorylase | Phosphate + Deoxyuridine ⇌ Uracil + 2-Deoxy-D-ribose 1-phosphate | cytosol | 2.4.2.1, 2.4.2.2, 2.4.2.3 | lp_0125 | -
Dihydrouracil dehydrogenase (NADP) | NADP+ + 5,6-dihydrouracil ⇌ H+ + NADPH + Uracil | cytosol | 1.3.1.2 | lp_2699 | -
Uracil phosphoribosyltransferase | Uracil + 5-Phospho-alpha-D-ribose 1-diphosphate → UMP C9H11N2O9P + Diphosphate | cytosol | 2.4.2.9 | (lp_2374) or (lp_1782) or (lp_2704) | -
Purine-nucleoside phosphorylase (Inosine) | Phosphate + Inosine ⇌ Alpha-D-Ribose 1-phosphate + Hypoxanthine | cytosol | 2.4.2.1, 2.4.2.15 | lp_0125 | -
Hypoxanthine phosphoribosyltransferase (Hypoxanthine) | Hypoxanthine + 5-Phospho-alpha-D-ribose 1-diphosphate → IMP C10H11N4O8P + Diphosphate | cytosol | 2.4.2.8 | lp_0546 | -
IMP dehydrogenase | H2O + IMP C10H11N4O8P + NAD+ → NADH + H+ + Xanthosine 5'-phosphate | cytosol | 1.1.1.205 | (lp_3271) or (lp_3194) | -
5'-nucleotidase (XMP) | H2O + Xanthosine 5'-phosphate → Phosphate + Xanthosine | cytosol | 3.1.3.5 | lp_3400 | -
Purine-nucleoside phosphorylase (Xanthosine) | Xanthosine + Phosphate ⇌ Alpha-D-Ribose 1-phosphate + Xanthine | cytosol | 2.4.2.-, 2.4.2.1 | lp_0125 | -
Purine-nucleoside phosphorylase (Guanosine) | Phosphate + Guanosine ⇌ Alpha-D-Ribose 1-phosphate + Guanine | cytosol | 2.4.2.1, 2.4.2.15 | lp_0125 | -
Guanine deaminase | Guanine + H+ + H2O → Xanthine + Ammonium | cytosol | 3.5.4.3 | lp_3684 | -
Guanine phosphoribosyltransferase | Guanine + 5-Phospho-alpha-D-ribose 1-diphosphate → GMP C10H12N5O8P + Diphosphate | cytosol | 2.4.2.22, 2.4.2.7, 2.4.2.8 | (lp_2086) or (lp_0546) | -
5'-nucleotidase (GMP) | GMP C10H12N5O8P + H2O → Guanosine + Phosphate | cytosol | 3.1.3.5 | (lp_2235) or (lp_3400) | -
Ribosylpyrimidine nucleosidase | Guanosine + H2O → Guanine + D-Ribose | cytosol | 3.2.2.1, 3.2.2.8 | lp_3615 | -
Guanylate kinase (GMP:ATP) | GMP C10H12N5O8P + ATP C10H12N5O13P3 ⇌ GDP C10H12N5O11P2 + ADP C10H12N5O10P2 | cytosol | 2.7.4.8 | lp_1612 | -
Guanylate kinase  GMPdATP | DATP C10H12N5O12P3 + GMP C10H12N5O8P ⇌ GDP C10H12N5O11P2 + DADP C10H12N5O9P2 | cytosol | 2.7.4.8 | lp_1612 | -
Nucleoside-diphosphate kinase (ATP:dADP) | ATP C10H12N5O13P3 + DADP C10H12N5O9P2 ⇌ DATP C10H12N5O12P3 + ADP C10H12N5O10P2 | cytosol | 2.7.4.6 | (lp_1058) or (lp_0242) | -
Deoxyadenylate kinase | ATP C10H12N5O13P3 + DAMP C10H12N5O6P ⇌ DADP C10H12N5O9P2 + ADP C10H12N5O10P2 | cytosol | 2.7.4.11, 2.7.4.13, 2.7.4.3 | lp_1058 | -
Purine nucleoside phosphorylase | Phosphate + N Ribosylnicotinamide C11H15N2O5 ⇌ Nicotinamide + H+ + Alpha-D-Ribose 1-phosphate | cytosol | 2.4.2, 2.4.2.1 | lp_0125 | -
Nicotinamidase | Nicotinamide + H2O → Nicotinate + Ammonium | cytosol | 3.5.1.19 | lp_2612 | -
Nicotinic acid mononucleotide pyrophosphorylase | 5-Phospho-alpha-D-ribose 1-diphosphate + ATP C10H12N5O13P3 + Nicotinate + H2O → Nicotinate D-ribonucleotide + ADP C10H12N5O10P2 + Phosphate + Diphosphate | cytosol | 6.3.4.21 | (lp_2771) or (lp_0565) | -
Nicotinate-nucleotide adenylyltransferase | ATP C10H12N5O13P3 + H+ + Nicotinate D-ribonucleotide ⇌ Deamino-NAD+ + Diphosphate | cytosol | 2.7.7.1, 2.7.7.18 | lp_1530 | -
NAD synthase (nh3) | Ammonium + ATP C10H12N5O13P3 + Deamino-NAD+ → Diphosphate + NAD+ + H+ + AMP C10H12N5O7P | cytosol | 6.3.1.5, 6.3.5.1 | lp_0566 | -
Nicotinate-mononucleotide adenylyltransferase | Deamino-NAD+ + L-Glutamine + H2O + ATP C10H12N5O13P3 → AMP C10H12N5O7P + NAD+ + H+ + L-Glutamate + Diphosphate | cytosol | 6.3.5.1 | lp_0566 | -
5'-nucleotidase | H2O + Nicotinate D-ribonucleotide → Phosphate + Nicotinate D-ribonucleoside | cytosol | 3.1.3.-, 3.1.3.5 | lp_3400 | -
Nicotinate-nucleotide dimethylbenzimidazole phosphoribosyltransferase | 5,6-Dimethylbenzimidazole + Nicotinate D-ribonucleotide → Nicotinate + N1-(5-Phospho-alpha-D-ribosyl)-5,6-dimethylbenzimidazole + H+ | cytosol | 2.4.2.21 | lp_0449 | -
Alpha-ribazole 5-phosphate phosphatase | H2O + N1-(5-Phospho-alpha-D-ribosyl)-5,6-dimethylbenzimidazole → N1-(alpha-D-ribosyl)-5,6-dimethylbenzimidazole + Phosphate | cytosol | 3.1.3.73 | (lp_2868) or (lp_0597) or (lp_1785) or (lp_0971) or (lp_2170) or (lp_2785) or (lp_3170) or (lp_0900) or (lp_0205) or (lp_0901) | -
Xanthosine hydrolase | Xanthosine + H2O → D-Ribose + Xanthine | cytosol | 3.2.2.1 | (lp_3615) or (lp_0363) | -
GMP synthase | Ammonium + ATP C10H12N5O13P3 + Xanthosine 5'-phosphate → AMP C10H12N5O7P + GMP C10H12N5O8P + 2 H+ + Diphosphate | cytosol | 6.3.5.2 | lp_0914 | -
5'-nucleotidase (IMP) | H2O + IMP C10H11N4O8P → Inosine + Phosphate | cytosol | 3.1.3.5, 3.1.3.99 | lp_3400 | -
Inosine hydrolase | Inosine + H2O → Hypoxanthine + D-Ribose | cytosol | 3.2.2.1, 3.2.2.2, 3.2.2.8 | (lp_2591) or (lp_0363) or (lp_3615) | -
Adenine phosphoribosyltransferase | 5-Phospho-alpha-D-ribose 1-diphosphate + Adenine → Diphosphate + AMP C10H12N5O7P | cytosol | 2.4.2.7, 2.4.2.8 | lp_2086 | -
Adenine deaminase | H2O + Adenine + H+ → Ammonium + Hypoxanthine | cytosol | 3.5.4.2 | lp_3334 | -
S-ribosylhomocysteine cleavage enzyme | S-Ribosyl-L-homocysteine → 4,5-dihydroxy-2,3-pentanedione + L-Homocysteine | cytosol | 4.4.1.21 | lp_0774 | -
5 methyltetrahydropteroyltriglutamate homocysteine S methyltransferase | L-Homocysteine + 5 Methyltetrahydropteroyltri L glutamate C25H36N8O12 → Tetrahydropteroyltri L glutamate C24H34N8O12 + L-Methionine | cytosol | 2.1.1.14 | lp_1375 | -
Homocysteine S-methyltransferase | S-Adenosyl-L-methionine + L-Homocysteine → H+ + L-Methionine + S-Adenosyl-L-homocysteine | cytosol | 2.1.1, 2.1.1.10 | (lp_1374) or (lp_1298) or (lp_2202) | -
O-succinylhomoserine lyase (H2S) | O-Succinyl-L-homoserine + Hydrogen sulfide ⇌ L-Homocysteine + H+ + Succinate | cytosol | 2.5.1.-, 2.5.1.48 | (lp_0255) or (lp_2536) | -
Methionine synthase | 5-Methyltetrahydrofolate + L-Homocysteine → L-Methionine + H+ + 5,6,7,8-Tetrahydrofolate | cytosol | 2.1.1.13 | (lp_1375) or (lp_1374) or (lp_1375 and lp_1374) | -
Glycine Cleavage System | Glycine + NAD+ + 5,6,7,8-Tetrahydrofolate → CO2 + NADH + 5,10-Methylenetetrahydrofolate + Ammonium | cytosol | 1.4.4.2, 1.8.1.4, 2.1.2.10 | lp_2353 | -
Methylenetetrahydrofolate dehydrogenase  NAD | 5,10-Methylenetetrahydrofolate + NAD+ ⇌ NADH + 5,10-Methenyltetrahydrofolate | cytosol | 1.5.1.15 | (lp_0364) or (lp_1668) or (lp_2568) or (lp_2089) or (lp_1599) | -
Tetrahydrofolate aminomethyltransferase | 5,10-Methenyltetrahydrofolate + H2O → 5-Formyltetrahydrofolate + H+ | cytosol | 2.1.2.10 | lp_2375 | -
5 formethyltetrahydrofolate cyclo ligase | 5-Formyltetrahydrofolate + ATP C10H12N5O13P3 → 5,10-Methenyltetrahydrofolate + Phosphate + ADP C10H12N5O10P2 | cytosol | 6.3.3.2 | lp_1570 | -
Methylenetetrahydrofolate dehydrogenase (NADP) | 5,10-Methylenetetrahydrofolate + NADP+ ⇌ NADPH + 5,10-Methenyltetrahydrofolate | cytosol | 1.5.1.5 | lp_1599 | -
Aminomethyltransferase | H+ + 5-Formyltetrahydrofolate → 5,10-Methenyltetrahydrofolate + H2O | cytosol | 2.1.2.10 | lp_1570 | -
5, 10 methylenetetrahydrofolate reductase NADPH | NADPH + 5,10-Methylenetetrahydrofolate + H+ → 5-Methyltetrahydrofolate + NADP+ | cytosol | 1.5.1.20 | lp_1374 | -
5 10 methylenetetrahydrofolatereductase  NADPH | 2 H+ + NADPH + 5,10-Methylenetetrahydrofolate → NADP+ + 5-Methyltetrahydrofolate | cytosol | 1.5.1.20 | lp_1374 | -
Phosphoribosylglycinamide formyltransferase | N1-(5-Phospho-D-ribosyl)glycinamide + 10-Formyltetrahydrofolate ⇌ H+ + 5,6,7,8-Tetrahydrofolate + N2-Formyl-N1-(5-phospho-D-ribosyl)glycinamide | cytosol | 2.1.2.2 | lp_2721 | -
Cystathionine beta synthase | L-Homocysteine + L-Serine → L-Cystathionine + H2O | cytosol | 4.2.1.22 | lp_0256 | -
Demethylphylloquinone methyltransferase | Demethylphylloquinone + S-Adenosyl-L-methionine → Phylloquinone + H+ + S-Adenosyl-L-homocysteine | cytosol | 2.1.1.163 | lp_3431 | -
S-adenosylmethione:2-demthylmenaquinole methyltransferase (menaquinone 8) | 2-Demethylmenaquinol 8 + S-Adenosyl-L-methionine → S-Adenosyl-L-homocysteine + H+ + Menaquinol 8 | cytosol | 2.1.1.163 | lp_3431 | -
2-octaprenyl-6-hydroxyphenol methylase | 2-Octaprenyl-6-hydroxyphenol + S-Adenosyl-L-methionine → S-Adenosyl-L-homocysteine + H+ + 2-Octaprenyl-6-methoxyphenol | cytosol | 2.1.1.222 | lp_1533 | -
3-Dimethylubiquinonol 3-methyltransferase | 2-Octaprenyl-3-methyl-5-hydroxy-6-methoxy-1,4-benzoquinol + S-Adenosyl-L-methionine → S-Adenosyl-L-homocysteine + Ubiquinol-8 + H+ | cytosol | 2.1.1.64 | lp_1533 | -
Adenosylmethionine-8-amino-7-oxononanoate transaminase | S-Adenosyl-L-methionine + 8-Amino-7-oxononanoate ⇌ 7,8-Diaminononanoate + S-Adenosyl-4-methylthio-2-oxobutanoate | cytosol | 2.6.1.62 | (lp_1721) or (lp_0531) | -
L-lactate dehydrogenase | L-Lactate + NAD+ ⇌ NADH + H+ + Pyruvate | cytosol | 1.1.1.27 | (lp_0537) or (lp_1101) or (lp_3586) | -
Acetolactate synthase | H+ + 2 Pyruvate → (S)-2-Acetolactate + CO2 | cytosol | 2.2.1.6 | (lp_0849) or (lp_2629) or (lp_3587) or (lp_3589) or (lp_0852) or (lp_1005) | -
Pyruvate decarboxylase | H+ + Pyruvate → Acetaldehyde + CO2 | cytosol | 4.1.1.1 | lp_3054 | -
Aldehyde dehydrogenase (acetaldehyde, NADP) | NADP+ + H2O + Acetaldehyde → NADPH + 2 H+ + Acetate | cytosol | 1.2.1.-, 1.2.1.4, 1.2.1.5 | (lp_3045) or (lp_2568) or (lp_2089) or (lp_0364) or (lp_1668) or (lp_0047) | -
Aldehyde dehydrogenase (acetaldehyde, NAD) | Acetaldehyde + H2O + NAD+ → 2 H+ + Acetate + NADH | cytosol | 1.2.1.3, 1.2.1.5 | (lp_3092 and lp_0047) or (lp_0047) or (lp_3092) | -
Alcohol dehydrogenase (ethanol) | NAD+ + Ethanol ⇌ Acetaldehyde + H+ + NADH | cytosol | 1.1.1.1, 1.1.1.71 | (lp_3054) or (lp_3662) or (lp_2873) or (lp_3051) | -
Phosphoenolpyruvate synthase | Pyruvate + ATP C10H12N5O13P3 + H2O → 2 H+ + Phosphate + AMP C10H12N5O7P + Phosphoenolpyruvate | cytosol | 2.7.9.2 | lp_1912 | -
3-deoxy-D-arabino-heptulosonate 7-phosphate synthetase | H2O + Phosphoenolpyruvate + D-Erythrose 4-phosphate → 2-Dehydro-3-deoxy-D-arabino-heptonate 7-phosphate + Phosphate | cytosol | 2.5.1.54 | lp_1085 | -
3-dehydroquinate synthase | 2-Dehydro-3-deoxy-D-arabino-heptonate 7-phosphate → Phosphate + 3-Dehydroquinate | cytosol | 4.2.3.4 | lp_1086 | -
3-dehydroquinate dehydratase, irreversible | 3-Dehydroquinate → 3-Dehydroshikimate + H2O | cytosol | 4.2.1.10 | (lp_3493) or (lp_0792) | -
Shikimate dehydrogenase | 3-Dehydroshikimate + NADPH + H+ ⇌ NADP+ + Shikimate | cytosol | 1.1.1.25, 1.1.1.282 | (lp_3498) or (lp_1084) or (lp_3499) or (lp_3494) | -
Shikimate kinase | Shikimate + ATP C10H12N5O13P3 → Shikimate 5-phosphate + H+ + ADP C10H12N5O10P2 | cytosol | 2.7.1.71 | (lp_1086) or (lp_2033) | -
3-phosphoshikimate 1-carboxyvinyltransferase | Phosphoenolpyruvate + Shikimate 5-phosphate ⇌ Phosphate + 5-O-(1-Carboxyvinyl)-3-phosphoshikimate | cytosol | 2.5.1.19 | lp_2035 | -
Chorismate synthase | 5-O-(1-Carboxyvinyl)-3-phosphoshikimate → Phosphate + Chorismate | cytosol | 4.2.3.5 | lp_2037 | -
Anthranilate synthase | L-Glutamine + Chorismate → Anthranilate + L-Glutamate + Pyruvate + H+ | cytosol | 4.1.3.27 | (lp_1652 and lp_1654) or (lp_1652 and lp_1653) or (lp_1652) or (lp_0117) or (lp_1654) | -
Anthranilate phosphoribosyltransferase | 5-Phospho-alpha-D-ribose 1-diphosphate + Anthranilate → Diphosphate + N-(5-Phospho-D-ribosyl)anthranilate | cytosol | 2.4.2.18 | (lp_1652) or (lp_1654) | -
Phosphoribosylanthranilate isomerase (irreversible) | N-(5-Phospho-D-ribosyl)anthranilate → 1-(2-Carboxyphenylamino)-1-deoxy-D-ribulose 5-phosphate | cytosol | 5.3.1.24 | (lp_2556) or (lp_1656) or (lp_1655) | -
Indole-3-glycerol-phosphate synthase | H+ + 1-(2-Carboxyphenylamino)-1-deoxy-D-ribulose 5-phosphate → C'-(3-Indolyl)-glycerol 3-phosphate + CO2 + H2O | cytosol | 4.1.1.48 | lp_1655 | -
Tryptophan synthase (indoleglycerol phosphate) | C'-(3-Indolyl)-glycerol 3-phosphate → Indole + Glyceraldehyde 3-phosphate | cytosol | 4.1.2.8, 4.2.1.20 | lp_1658 and lp_1657 | -
Triose-phosphate isomerase | Dihydroxyacetone phosphate ⇌ Glyceraldehyde 3-phosphate | cytosol | 5.3.1.1 | (lp_0790) or (lp_0791) | -
Transaldolase | Glyceraldehyde 3-phosphate + Sedoheptulose 7-phosphate ⇌ D-Fructose 6-phosphate + D-Erythrose 4-phosphate | cytosol | 2.2.1.2 | (lp_2600) or (lp_3617) or (lp_3539) | -
Transketolase | D-Erythrose 4-phosphate + D-Xylulose 5-phosphate ⇌ Glyceraldehyde 3-phosphate + D-Fructose 6-phosphate | cytosol | 2.2.1.1 | (lp_3135) or (lp_3538) or (lp_1083) or (lp_0489 and lp_0491) or (lp_0489) or (lp_0489 and lp_2153) | -
Glucose-6-phosphate isomerase | D-Glucose 6-phosphate ⇌ D-Fructose 6-phosphate | cytosol | 5.3.1.9 | lp_2502 | -
Phosphofructokinase | ATP C10H12N5O13P3 + D-Fructose 6-phosphate → ADP C10H12N5O10P2 + H+ + D-Fructose 1,6-bisphosphate | cytosol | 2.7.1.11 | lp_1898 and lp_2096 | -
Fructose-bisphosphatase | H2O + D-Fructose 1,6-bisphosphate → D-Fructose 6-phosphate + Phosphate | cytosol | 3.1.3.11 | (lp_0475) or (lp_2147) | -
Mannose-6-phosphate isomerase | D-Mannose 6-phosphate ⇌ D-Fructose 6-phosphate | cytosol | 5.3.1.8 | lp_2384 | -
Sucrose phosphate synthase | D-Fructose 6-phosphate + UDPglucose → H+ + UDP C9H11N2O12P2 + Sucrose 6-phosphate | cytosol | 2.4.1.14 | (lp_2601) or (lp_0026) or (lp_1723) or (lp_3537) or (lp_0824) or (lp_1353) or (lp_2913) or (lp_2787) or (lp_0475) or (lp_2759) or (lp_0805) or (lp_3237) or (lp_1876) or (lp_0395) or (lp_0397) | -
Beta-fructofuranosidase | Sucrose 6-phosphate + H2O → D-Fructose + D-Glucose 6-phosphate | cytosol | 3.2.1.26 | lp_0187 | -
Hexokinase (D-fructose:ATP) | ATP C10H12N5O13P3 + D-Fructose → D-Fructose 6-phosphate + H+ + ADP C10H12N5O10P2 | cytosol | 2.7.1.1, 2.7.1.4 | (lp_0441) or (lp_3630) or (lp_2595) or (lp_2965) or (lp_3567) or (lp_2251) or (lp_3660) or (lp_3637) or (lp_0184) | -
Glucose 6 phosphate isomerase | Beta D glucose 6 phosphate C6H11O9P ⇌ D-Fructose 6-phosphate | cytosol | 5.3.1.9 | lp_2502 | -
Glutamine-fructose-6-phosphate transaminase | L-Glutamine + D-Fructose 6-phosphate → L-Glutamate + D-Glucosamine 6-phosphate | cytosol | 2.6.1.16 | lp_0822 | -
Phosphoglucosamine mutase | D-Glucosamine 1-phosphate ⇌ D-Glucosamine 6-phosphate | cytosol | 5.4.2.10 | lp_0820 | -
Glucosamine-6-phosphate deaminase | D-Glucosamine 6-phosphate + H2O → D-Fructose 6-phosphate + Ammonium | cytosol | 3.5.99.6 | lp_0226 | -
Myo Inositol 1 phosphate synthase | D-Glucose 6-phosphate → 1D-myo-Inositol 1-phosphate | cytosol | 5.5.1.4 | lp_1005 | -
Myo-inositol 1-phosphatase | 1D-myo-Inositol 1-phosphate + H2O → Phosphate + Myo-Inositol | cytosol | 3.1.3.25 | lp_2147 | -
Inositol 2-dehydrogenase | Myo-Inositol + NAD+ → H+ + 2-Inosose + NADH | cytosol | 1.1.1.18 | (lp_3606) or (lp_3605) or (lp_3612) or (lp_3608) | -
Glucose 6 phosphate isomerase | D-Glucose 6-phosphate ⇌ Beta D glucose 6 phosphate C6H11O9P | cytosol | 5.1.3.15, 5.3.1.9 | lp_2502 | -
Beta-D-Glucose-6-phosphate NADP+ 1-oxoreductase | Beta D glucose 6 phosphate C6H11O9P + NADP+ → NADPH + 6-phospho-D-glucono-1,5-lactone + H+ | cytosol | 1.1.1.363, 1.1.1.49 | lp_2681 | -
Glucose 6-phosphate dehydrogenase | NADP+ + D-Glucose 6-phosphate ⇌ H+ + NADPH + 6-phospho-D-glucono-1,5-lactone | cytosol | 1.1.1.363, 1.1.1.49 | lp_2681 | -
6-phosphogluconolactonase | 6-phospho-D-glucono-1,5-lactone + H2O → 6-Phospho-D-gluconate + H+ | cytosol | 3.1.1.31 | (lp_0226) or (lp_2219) | -
Phosphogluconate dehydrogenase | 6-Phospho-D-gluconate + NADP+ → D-Ribulose 5-phosphate + CO2 + NADPH | cytosol | 1.1.1.351, 1.1.1.44 | (lp_1251) or (lp_1541) | -
Phosphoribulokinase | D-Ribulose 5-phosphate + ATP C10H12N5O13P3 → H+ + D-Ribulose 1,5-bisphosphate + ADP C10H12N5O10P2 | cytosol | 2.7.1.19 | lp_1562 | -
3,4-Dihydroxy-2-butanone-4-phosphate synthase | D-Ribulose 5-phosphate → 3,4-dihydroxy-2-butanone 4-phosphate + Formate + H+ | cytosol | 4.1.99.12 | lp_1437 | -
Riboflavin synthase | 4-(1-D-Ribitylamino)-5-aminouracil + 3,4-dihydroxy-2-butanone 4-phosphate → 6,7-Dimethyl-8-(1-D-ribityl)lumazine + 2 H2O + Phosphate | cytosol | 2.5.1.78, 2.5.1.9 | lp_1438 and lp_1436 | -
Riboflavin synthase | 2 6,7-Dimethyl-8-(1-D-ribityl)lumazine → Riboflavin C17H20N4O6 + 4-(1-D-Ribitylamino)-5-aminouracil | cytosol | 2.5.1.9 | lp_1438 and lp_1436 | -
Flavin reductase (NAD) | Riboflavin C17H20N4O6 + NADH + H+ → Reduced riboflavin + NAD+ | cytosol | 1.5.1.36, 1.5.1.41 | (lp_0062) or (lp_2590) or (lp_2968) | -
Flavin reductase | H+ + Riboflavin C17H20N4O6 + NADPH → NADP+ + Reduced riboflavin | cytosol | 1.5.1.30, 1.5.1.41 | (lp_0062) or (lp_2590) or (lp_2968) | -
Riboflavin kinase | Riboflavin C17H20N4O6 + ATP C10H12N5O13P3 → H+ + ADP C10H12N5O10P2 + FMN C17H19N4O9P | cytosol | 2.7.1.26 | (lp_0850) or (lp_2031) | -
ATP:FMN adenylyltransferase | FMN C17H19N4O9P + 2 H+ + ATP C10H12N5O13P3 → FAD + Diphosphate | cytosol | 2.7.7.2 | (lp_0850) or (lp_2031) | -
Acid phosphatase (FMN) | FMN C17H19N4O9P + H2O → Riboflavin C17H20N4O6 + Phosphate | cytosol | 3.1.3.102, 3.1.3.2 | (lp_0395) or (lp_2913) or (lp_2787) | -
FMN reductase | H+ + NADH + FMN C17H19N4O9P → NAD+ + Reduced FMN | cytosol | 1.5.1.-, 1.5.1.36, 1.5.1.39 | lp_1350 | -
FMN adenylyltransferase | FMN C17H19N4O9P + ATP C10H12N5O13P3 + H+ → FAD + Diphosphate | cytosol | 2.7.7.2 | (lp_0850) or (lp_2031) | -
FMN reductase | H+ + NADPH + FMN C17H19N4O9P → NADP+ + Reduced FMN | cytosol | 1.5.1.-, 1.5.1.38, 1.5.1.39 | (lp_0055) or (lp_3125) or (lp_0952) or (lp_1113) or (lp_2733) or (lp_2732) or (lp_0244) or (lp_3491) or (lp_0127) or (lp_1425) or (lp_1424) or (lp_3244) | -
Ribulose 5-phosphate 3-epimerase | D-Ribulose 5-phosphate ⇌ D-Xylulose 5-phosphate | cytosol | 5.1.3.1 | lp_1621 | -
L-ribulose-phosphate 4-epimerase | L-Ribulose 5-phosphate ⇌ D-Xylulose 5-phosphate | cytosol | 5.1.3.4 | lp_3555 | -
Transketolase | Alpha-D-Ribose 5-phosphate + D-Xylulose 5-phosphate ⇌ Glyceraldehyde 3-phosphate + Sedoheptulose 7-phosphate | cytosol | 2.2.1.1 | (lp_3135) or (lp_3538) or (lp_1083) or (lp_0489 and lp_2153) or (lp_0489 and lp_0491) or (lp_0489) | -
Glyceraldehyde-3-phosphate dehydrogenase | Phosphate + Glyceraldehyde 3-phosphate + NAD+ ⇌ 3-Phospho-D-glyceroyl phosphate + H+ + NADH | cytosol | 1.2.1.12, 1.2.1.59 | lp_0789 | -
Glyceraldehyde-3-phosphate dehydrogenase (NAD(P)+) (phosphorylating) | H+ + 3-Phospho-D-glyceroyl phosphate + NADPH → Glyceraldehyde 3-phosphate + NADP+ + Phosphate | cytosol | 1.2.1.13, 1.2.1.59 | lp_0789 | -
Fructose-bisphosphate aldolase | D-Fructose 1,6-bisphosphate ⇌ Dihydroxyacetone phosphate + Glyceraldehyde 3-phosphate | cytosol | 4.1.2.13 | lp_0330 | -
Sedoheptulose 1,7-bisphosphate D-glyceraldehyde-3-phosphate-lyase | Sedoheptulose 1,7-bisphosphate ⇌ D-Erythrose 4-phosphate + Dihydroxyacetone phosphate | cytosol | 4.1.2, 4.1.2.13 | lp_0330 | -
D Fructose 1 phosphate D glyceraldehyde 3 phosphate lyase | D-Fructose 1-phosphate ⇌ D-Glyceraldehyde + Dihydroxyacetone phosphate | cytosol | 4.1.2.13 | lp_0330 | -
D-Glyceraldehyde dehydrogenase | NAD+ + H2O + D-Glyceraldehyde ⇌ NADH + (R)-Glycerate + 2 H+ | cytosol | 1.2.1.3 | (lp_0047) or (lp_3092) | -
Glycerate kinase | (R)-Glycerate + ATP C10H12N5O13P3 → H+ + ADP C10H12N5O10P2 + 3-Phospho-D-glycerate | cytosol | 2.7.1.31 | lp_3266 | -
Phosphoglycerate dehydrogenase | NAD+ + 3-Phospho-D-glycerate → H+ + 3-Phosphohydroxypyruvate + NADH | cytosol | 1.1.1.95 | (lp_0785) or (lp_0203) or (lp_2790) | -
Phosphoglycerate mutase | D-Glycerate 2-phosphate ⇌ 3-Phospho-D-glycerate | cytosol | 5.4.2.1, 5.4.2.11, 5.4.2.12 | (lp_3170) or (lp_0971) or (lp_2170) or (lp_2868) or (lp_2785) or (lp_0900) or (lp_0205) or (lp_0901) or (lp_1838) or (lp_3495) or (lp_0597) or (lp_3234) or (lp_3502) or (lp_1685) or (lp_1785) | -
Phosphoglycerate kinase | ATP C10H12N5O13P3 + 3-Phospho-D-glycerate ⇌ ADP C10H12N5O10P2 + 3-Phospho-D-glyceroyl phosphate | cytosol | 2.7.2.3 | lp_0790 | -
Glycerate kinase | (R)-Glycerate + ATP C10H12N5O13P3 → D-Glycerate 2-phosphate + ADP C10H12N5O10P2 + H+ | cytosol | 2.7.1.165, 2.7.1.31 | lp_3266 | -
Enolase | D-Glycerate 2-phosphate ⇌ H2O + Phosphoenolpyruvate | cytosol | 4.2.1.11 | lp_0792 | -
3-deoxy -D-manno-octulosonic -acid 8-phosphate synthase | H2O + Phosphoenolpyruvate + D-Arabinose 5-phosphate → 3-Deoxy-D-manno-octulosonate 8-phosphate + Phosphate | cytosol | 2.5.1.55 | lp_1085 | -
Pyruvate kinase(4) | Phosphoenolpyruvate + CDP C9H12N3O11P2 + H+ → CTP C9H12N3O14P3 + Pyruvate | cytosol | 2.7.1.40 | lp_1897 | -
Mevalonate kinase  ctp | CTP C9H12N3O14P3 + R Mevalonate C6H11O4 → CDP C9H12N3O11P2 + H+ + R 5 Phosphomevalonate C6H10O7P | cytosol | 2.7.1.36 | lp_1735 | -
Ribonucleoside-diphosphate reductase (CDP) | CDP C9H12N3O11P2 + Reduced thioredoxin → DCDP C9H12N3O10P2 + H2O + Oxidized thioredoxin | cytosol | 1.17.4.1 | (lp_0693 and lp_0692) or (lp_2270) | -
Nucleoside-diphosphate kinase (ATP:dCDP) | ATP C10H12N5O13P3 + DCDP C9H12N3O10P2 ⇌ DCTP C9H12N3O13P3 + ADP C10H12N5O10P2 | cytosol | 2.7.4.6 | (lp_1058) or (lp_0242) | -
Nucleoside triphosphate pyrophosphorylase (dctp) | DCTP C9H12N3O13P3 + H2O → DCMP C9H12N3O7P + H+ + Diphosphate | cytosol | 3.6.1.12, 3.6.1.65, 3.6.1.9 | lp_0452 | -
5'-nucleotidase (dCMP) | DCMP C9H12N3O7P + H2O → Deoxycytidine + Phosphate | cytosol | 3.1.3.5, 3.1.3.89 | (lp_3400) or (lp_0771) | -
Cytidylate kinase (dCMP) | ATP C10H12N5O13P3 + DCMP C9H12N3O7P ⇌ DCDP C9H12N3O10P2 + ADP C10H12N5O10P2 | cytosol | 2.7.4.13, 2.7.4.14, 2.7.4.25 | lp_1883 | -
Nucleoside-diphosphate kinase (ATP:CDP) | CDP C9H12N3O11P2 + ATP C10H12N5O13P3 ⇌ ADP C10H12N5O10P2 + CTP C9H12N3O14P3 | cytosol | 2.7.4.6 | (lp_1058) or (lp_0242) or (lp_1897) | -
CDP-diacylglycerol synthetase (n-C14:1) | 1,2-ditetradec-7-enoyl-sn-glycerol 3-phosphate + H+ + CTP C9H12N3O14P3 → Diphosphate + CDP-1,2-ditetradec-7-enoylglycerol | cytosol | 2.7.7.41 | lp_2050 | -
Phosphopantothenate-cysteine ligase | D-4'-Phosphopantothenate + L-Cysteine + CTP C9H12N3O14P3 → CDP C9H12N3O11P2 + H+ + N-((R)-4-Phosphopantothenoyl)-L-cysteine + Phosphate | cytosol | 6.3.2.5 | lp_1614 | -
Phosphopantothenoylcysteine decarboxylase | H+ + N-((R)-4-Phosphopantothenoyl)-L-cysteine → Pantetheine 4'-phosphate + CO2 | cytosol | 4.1.1.36 | lp_1614 | -
Pantetheine-phosphate adenylyltransferase | ATP C10H12N5O13P3 + H+ + Pantetheine 4'-phosphate → Dephospho-CoA + Diphosphate | cytosol | 2.7.7.3 | lp_2133 | -
Dephospho-CoA kinase | ATP C10H12N5O13P3 + Dephospho-CoA → CoA + ADP C10H12N5O10P2 + H+ | cytosol | 2.7.1.24 | lp_1510 | -
Cytidylate kinase (CMP) | CMP C9H12N3O8P + ATP C10H12N5O13P3 ⇌ ADP C10H12N5O10P2 + CDP C9H12N3O11P2 | cytosol | 2.7.4.14, 2.7.4.25 | lp_1883 | -
2-C-methyl-D-erythritol 4-phosphate cytidylyltransferase | H+ + CTP C9H12N3O14P3 + 2-C-methyl-D-erythritol 4-phosphate → Diphosphate + 4-(cytidine 5'-diphospho)-2-C-methyl-D-erythritol | cytosol | 2.7.7.60 | lp_1816 | -
4-(cytidine 5'-diphospho)-2-C-methyl-D-erythritol kinase | 4-(cytidine 5'-diphospho)-2-C-methyl-D-erythritol + ATP C10H12N5O13P3 → ADP C10H12N5O10P2 + 2-phospho-4-(cytidine 5'-diphospho)-2-C-methyl-D-erythritol + H+ | cytosol | 2.7.1.148 | lp_0460 | -
DASYN HP | H+ + Phosphatidic acid Hp specific + CTP C9H12N3O14P3 ⇌ Diphosphate + CDP-Diacylglycerol Hp specific | cytosol | 2.7.7.41 | lp_2050 | -
PGSA HP | Glycerol 3-phosphate + CDP-Diacylglycerol Hp specific ⇌ H+ + Phosphatidylglycerol phosphate Hp specific + CMP C9H12N3O8P | cytosol | 2.7.8.5 | lp_2303 | -
CDP-diacylglycerol synthetase (n-C12:0) | H+ + 1,2-didodecanoyl-sn-glycerol 3-phosphate + CTP C9H12N3O14P3 → Diphosphate + CDP-1,2-didodecanoylglycerol | cytosol | 2.7.7.41 | (lp_2279) or (lp_1380) or (lp_2050) | -
Phosphatidylglycerol synthase (n-C12:0) | CDP-1,2-didodecanoylglycerol + Glycerol 3-phosphate → Phosphatidylglycerophosphate (didodecanoyl, n-C12:0) + CMP C9H12N3O8P + H+ | cytosol | 2.7.8.5 | lp_2303 | -
Ribonucleoside triphosphate reductase  CTP | CTP C9H12N3O14P3 + Reduced thioredoxin → Oxidized thioredoxin + H2O + DCTP C9H12N3O13P3 | cytosol | 1.17.4.2 | (lp_2932) or (lp_2673) | -
CDP-diacylglycerol synthetase (n-C18:0) | CTP C9H12N3O14P3 + H+ + 1,2-dioctadecanoyl-sn-glycerol 3-phosphate → Diphosphate + CDP-1,2-dioctadecanoylglycerol | cytosol | 2.7.7.41 | (lp_2279) or (lp_1380) or (lp_2050) | -
Phosphatidylglycerol synthase (n-C18:0) | CDP-1,2-dioctadecanoylglycerol + Glycerol 3-phosphate → Phosphatidylglycerophosphate (dioctadecanoyl, n-C18:0) + CMP C9H12N3O8P + H+ | cytosol | 2.7.8.5 | lp_2303 | -
CDP-diacylglycerol synthetase (n-C18:1) | 1,2-dioctadec-11-enoyl-sn-glycerol 3-phosphate + CTP C9H12N3O14P3 + H+ → Diphosphate + CDP-1,2-dioctadec-11-enoylglycerol | cytosol | 2.7.7.41 | (lp_2279) or (lp_1380) or (lp_2050) | -
Phosphatidylglycerol synthase (n-C18:1) | CDP-1,2-dioctadec-11-enoylglycerol + Glycerol 3-phosphate → H+ + Phosphatidylglycerophosphate (dioctadec-11-enoyl, n-C18:1) + CMP C9H12N3O8P | cytosol | 2.7.8.5 | lp_2303 | -
Phosphopantothenate-cysteine ligase | L-Cysteine + D-4'-Phosphopantothenate + CTP C9H12N3O14P3 → H+ + CMP C9H12N3O8P + Diphosphate + N-((R)-4-Phosphopantothenoyl)-L-cysteine | cytosol | 6.3.2.5 | lp_1614 | -
CDP-diacylglycerol synthetase (n-C16:1) | CTP C9H12N3O14P3 + H+ + 1,2-dihexadec-9-enoyl-sn-glycerol 3-phosphate → CDP-1,2-dihexadec-9-enoylglycerol + Diphosphate | cytosol | 2.7.7.41 | (lp_2279) or (lp_1380) or (lp_2050) | -
Phosphatidylglycerol synthase (n-C16:1) | CDP-1,2-dihexadec-9-enoylglycerol + Glycerol 3-phosphate → Phosphatidylglycerophosphate (dihexadec-9-enoyl, n-C16:1) + CMP C9H12N3O8P + H+ | cytosol | 2.7.8.5 | lp_2303 | -
Alanine glyoxylate aminotransferase  irreversible | L-Alanine + Glyoxylate ⇌ Glycine + Pyruvate | cytosol | 2.6.1.44 | lp_0710 | -
Phosphoribosylglycinamide synthase | Glycine + ATP C10H12N5O13P3 + 5-Phospho-beta-D-ribosylamine ⇌ N1-(5-Phospho-D-ribosyl)glycinamide + H+ + Phosphate + ADP C10H12N5O10P2 | cytosol | 6.3.4.13 | lp_2719 | -
2 aminoethylphosphonate pyruvate transaminase | 2-Aminoethylphosphonate + Pyruvate → L-Alanine + Phosphonoacetaldehyde | cytosol | 2.6.1.37 | lp_0710 | -
Phosphonoacetaldehyde hydrolase | Phosphonoacetaldehyde + H2O → Acetaldehyde + Phosphate | cytosol | 3.11.1.1 | lp_0711 | -